The Consensus Genome-Scale Metabolic Model of Yeast (hongzhonglu/digital_cell_course): Glycine, serine and threonine metabolism
Organism: Saccharomyces cerevisiae S288C
30 reactions and 21 genes.

- ATP + L-aspartate -> 4-phospho-L-aspartate + ADP in the cytoplasm. aspartate kinase (EC 2.7.2.4), encoded by HOM3 [YER052C]. PMID 9315655.
- 4-phospho-L-aspartate + H+ + NADPH -> L-aspartate 4-semialdehyde + NADP(+) + phosphate in the cytoplasm. aspartate-semialdehyde dehydrogenase (EC 1.2.1.11), encoded by HOM2 [YDR158W]. PMID 2570346.
- H+ + L-aspartate 4-semialdehyde + NADH -> L-homoserine + NAD in the cytoplasm. homoserine dehydrogenase (NADH) (EC 1.1.1.3), encoded by HOM6 [YJR139C]. PMID 8500624, 11341914.
- ATP + L-homoserine -> ADP + H+ + O-phospho-L-homoserine in the cytoplasm. homoserine kinase (EC 2.7.1.39), encoded by THR1 [YHR025W]. PMID 8973190.
- H2O + O-phospho-L-homoserine -> L-threonine + phosphate in the cytoplasm. threonine synthase (EC 4.2.3.1), encoded by THR4 [YCR053W]. PMID 8082795.
- L-threonine -> 2-oxobutanoate + ammonium in the cytoplasm. L-threonine deaminase (EC 4.3.1.17, 4.3.1.19), encoded by CHA1 [YCL064C]. PMID 1628804.
- H+ + L-aspartate 4-semialdehyde + NADPH -> L-homoserine + NADP(+) in the cytoplasm. homoserine dehydrogenase (NADP) (EC 1.1.1.3), encoded by HOM6 [YJR139C]. PMID 8500624.
- L-allothreonine + NADP(+) <-> H+ + L-2-amino-3-oxobutanoate + NADPH in the cytoplasm. L-allo-threonine dehydrogenase (EC 1.1.1.381), encoded by ORA1 [YMR226C]. PMID 12535615.
- CoA + L-2-amino-3-oxobutanoate -> acetyl-CoA + L-glycine in the cytoplasm. glycine C-acetyltransferase, no gene assigned. PMID 3086094.
- L-serine + THF <-> 5,10-methylenetetrahydrofolate + H2O + L-glycine in the cytoplasm. glycine hydroxymethyltransferase (EC 2.1.2.1), encoded by SHM2 [YLR058C]. PMID 8852837. alternative MetaNetX ID MNXR124474 (PR #220)
- H+ + L-2-amino-3-oxobutanoate -> aminoacetone + CO2 in the cytoplasm. L-2-amino-3-oxobutanoate decarboxylation (spontaneous), no gene assigned.
- aminoacetone + H2O + oxygen -> ammonium + hydrogen peroxide + methylglyoxal in the cytoplasm. Aminoacetone:oxygen oxidoreductase(deaminating)(flavin-containing), no gene assigned. PMID 3086094.
- L-serine + NADP(+) -> H+ + L-alpha-formylglycine + NADPH in the cytoplasm. L-serine dehydrogenase (EC 1.1.1.381), encoded by ORA1 [YMR226C]. PMID 12535615.
- L-serine + THF <-> 5,10-methylenetetrahydrofolate + H2O + L-glycine in the mitochondrion. glycine hydroxymethyltransferase (EC 2.1.2.1), encoded by SHM1 [YBR263W]. PMID 22672422, 8852837. alternative MetaNetX ID MNXR124474 (PR #220)
- L-glycine + NAD + THF -> 5,10-methylenetetrahydrofolate + ammonium + CO2 + NADH in the mitochondrion. glycine cleavage system (EC 1.4.4.2, 1.8.1.4, 2.1.2.10), encoded by GCV3 [YAL044C] and GCV1 [YDR019C] and LPD1 [YFL018C] and GCV2 [YMR189W].
- H+ + L-glycine + lipoamide -> CO2 + S(8)-aminomethyldihydrolipoamide in the mitochondrion. glycine-cleavage complex (lipoamide) (EC 1.4.4.2, 1.8.1.4, 2.1.2.10), encoded by GCV3 [YAL044C] and GCV1 [YDR019C] and LPD1 [YFL018C] and GCV2 [YMR189W].
- S(8)-aminomethyldihydrolipoamide + THF -> 5,10-methylenetetrahydrofolate + ammonium + dihydrolipoamide in the mitochondrion. glycine-cleavage system (lipoamide) (EC 1.4.4.2, 1.8.1.4, 2.1.2.10), encoded by GCV3 [YAL044C] and GCV1 [YDR019C] and LPD1 [YFL018C] and GCV2 [YMR189W].
- dihydrolipoamide + NAD -> H+ + lipoamide + NADH in the mitochondrion. glycine-cleavage complex (lipoamide) (EC 1.2.4.2, 1.4.4.2, 1.8.1.4, 2.1.2.10, 2.3.1.61), encoded by (GCV3 [YAL044C] and GCV1 [YDR019C] and LPD1 [YFL018C] and GCV2 [YMR189W]) or (KGD2 [YDR148C] and LPD1 [YFL018C] and KGD1 [YIL125W]).
- L-glycine + lipoylprotein -> CO2 + S(8)-aminomethyldihydrolipoylprotein in the mitochondrion. glycine-cleavage complex (lipoylprotein) (EC 1.4.4.2, 1.8.1.4, 2.1.2.10), encoded by GCV3 [YAL044C] and GCV1 [YDR019C] and LPD1 [YFL018C] and GCV2 [YMR189W]. model.S(606,395) curated (PR #222)
- H+ + S(8)-aminomethyldihydrolipoylprotein + THF -> 5,10-methylenetetrahydrofolate + ammonium + dihydrolipoylprotein in the mitochondrion. glycine-cleavage complex (lipoylprotein) (EC 1.4.4.2, 1.8.1.4, 2.1.2.10), encoded by GCV3 [YAL044C] and GCV1 [YDR019C] and LPD1 [YFL018C] and GCV2 [YMR189W]. MetaNetX ID curated (PR #220) | KEGG ID curated (PR #220) | model.S(606,396) curated (PR #222)
- dihydrolipoylprotein + NAD -> H+ + lipoylprotein + NADH in the mitochondrion. glycine-cleavage complex (lipoylprotein) (EC 1.4.4.2, 1.8.1.4, 2.1.2.10), encoded by GCV3 [YAL044C] and GCV1 [YDR019C] and LPD1 [YFL018C] and GCV2 [YMR189W].
- 3-phosphonato-D-glycerate(3-) + NAD -> 3-phospho-hydroxypyruvate + H+ + NADH in the cytoplasm. phosphoglycerate dehydrogenase (EC 1.1.1.399, 1.1.1.95), encoded by SER3 [YER081W] or SER33 [YIL074C]. PMID 12525494.
- 3-phospho-hydroxypyruvate + L-glutamate -> 2-oxoglutarate + 3-phospho-serine in the cytoplasm. phosphoserine transaminase (EC 2.6.1.52), encoded by SER1 [YOR184W]. PMID 8017107.
- NAD + 2-hydroxyglutarate <-> 2-oxoglutarate + H+ + NADH in the cytoplasm. phosphoglycerate dehydrogenase (EC 1.1.1.95), encoded by SER33 [YIL074C] or SER3 [YER081W]. metabolites observed in metabolomics data (PR #156)
- 3-phospho-serine + H2O -> L-serine + phosphate in the cytoplasm. phosphoserine phosphatase (L-serine) (EC 3.1.3.3), encoded by SER2 [YGR208W]. PMID 1326413.
- L-homocysteine + L-serine -> H2O + L-cystathionine in the cytoplasm. cystathionine beta-synthase (EC 4.2.1.22), encoded by CYS4 [YGR155W]. PMID 10766767.
- L-serine -> ammonium + pyruvate in the cytoplasm. L-serine deaminase (EC 4.3.1.17, 4.3.1.19), encoded by CHA1 [YCL064C]. PMID 2194168.
- H2O + O-phospho-L-threonine -> L-threonine + phosphate in the cytoplasm. acid phosphatase / phosphotransferase (EC 3.1.3.-), no gene assigned. added after the Biolog update (PR #149); rhea:30579;O-phospho-L-threonine_P Source
- H2O + O-phosphonatooxy-D-serine(2-) <-> phosphate + D-Serine in the cytoplasm. D-O-Phosphoserine phosphohydrolase (EC 3.1.3.3), no gene assigned. added after the Biolog update (PR #149); rhea:24873;O-phosphonatooxy-D-serine(2-)_P Source
- D-Serine -> ammonium + pyruvate in the cytoplasm. D-serine ammonia-lyase (EC 4.3.1.18), encoded by DSD1 [YGL196W]. added after new annotation (PR #142) | rxnDirection curated (PR #227)